Pathway: Alanine, aspartate and glutamate metabolism - Helicobacter pylori HUP-B14
KEGG pathway hcn00250
Organism: Helicobacter pylori HUP-B14 (Prokaryotes > Bacteria > Campylobacterota > Helicobacter)
Genes are placed on KEGG's reference pathway by orthology. The organism may not use every step.
Class: Metabolism > Amino acid metabolism

[Reactions]
  L-Glutamate <=> Ammonia + 2-Oxoglutarate. L-Glutamate + NADP+ + H2O <=> 2-Oxoglutarate + Ammonia + NADPH + H+ (R00248, EC 1.4.1.4). Catalysed by glutamate dehydrogenase (NADP+): HPB14_05010.
  L-Glutamate => L-Glutamine. ATP + L-Glutamate + Ammonia <=> ADP + Orthophosphate + L-Glutamine (R00253, EC 6.3.1.2). Catalysed by glutamine synthetase: HPB14_04020.
  L-Glutamine => Ammonia + L-Glutamate. L-Glutamine + H2O <=> L-Glutamate + Ammonia (R00256, EC 6.3.5.5). Catalysed by carbamoyl-phosphate synthase large subunit: carB (HPB14_04470); carbamoyl-phosphate synthase small subunit: HPB14_05870.
  L-Glutamine => Carbamoyl phosphate. 2 ATP + L-Glutamine + HCO3- + H2O <=> 2 ADP + Orthophosphate + L-Glutamate + Carbamoyl phosphate (R00575, EC 6.3.5.5). Catalysed by carbamoyl-phosphate synthase large subunit: carB; carbamoyl-phosphate synthase small subunit: HPB14_05870.
  L-Glutamine => D-Glucosamine 6-phosphate. L-Glutamine + D-Fructose 6-phosphate <=> L-Glutamate + D-Glucosamine 6-phosphate (R00768, EC 2.6.1.16). Catalysed by glutamine---fructose-6-phosphate transaminase (isomerizing): HPB14_07365.
  (S)-1-Pyrroline-5-carboxylate <=> L-Glutamate. (S)-1-Pyrroline-5-carboxylate + NAD+ + 2 H2O <=> L-Glutamate + NADH + H+ (R00707, EC 1.2.1.88). Catalysed by RHH-type transcriptional regulator, proline utilization regulon repressor / proline dehydrogenase / delta 1-pyrroline-5-carboxylate dehydrogenase: HPB14_00255.
  (S)-1-Pyrroline-5-carboxylate <=> L-Glutamate. (S)-1-Pyrroline-5-carboxylate + NADP+ + 2 H2O <=> L-Glutamate + NADPH + H+ (R00708, EC 1.2.1.88). Catalysed by RHH-type transcriptional regulator, proline utilization regulon repressor / proline dehydrogenase / delta 1-pyrroline-5-carboxylate dehydrogenase: HPB14_00255.
  Pyruvate => L-Alanine. L-Alanine + NAD+ + H2O <=> Pyruvate + Ammonia + NADH + H+ (R00396, EC 1.4.1.1). Catalysed by alanine dehydrogenase: HPB14_07420.
  L-Aspartate <=> Oxaloacetate. L-Aspartate + 2-Oxoglutarate <=> Oxaloacetate + L-Glutamate (R00355, EC 2.6.1.1). Catalysed by aspartate aminotransferase: HPB14_03325.
  L-Asparagine => L-Aspartate. L-Asparagine + H2O <=> L-Aspartate + Ammonia (R00485, EC 3.5.1.1). Catalysed by L-asparaginase: HPB14_03060.
  L-Aspartate => Fumarate. L-Aspartate <=> Fumarate + Ammonia (R00490, EC 4.3.1.1). Catalysed by aspartate ammonia-lyase: aspA (HPB14_03425).
  L-Aspartate => N6-(1,2-Dicarboxyethyl)-AMP. GTP + IMP + L-Aspartate <=> GDP + Orthophosphate + N6-(1,2-Dicarboxyethyl)-AMP (R01135, EC 6.3.4.4). Catalysed by adenylosuccinate synthase: HPB14_01260.
  N6-(1,2-Dicarboxyethyl)-AMP => Fumarate. N6-(1,2-Dicarboxyethyl)-AMP <=> Fumarate + AMP (R01083, EC 4.3.2.2). Catalysed by adenylosuccinate lyase: HPB14_05205.
  L-Aspartate => N-Carbamoyl-L-aspartate. Carbamoyl phosphate + L-Aspartate <=> Orthophosphate + N-Carbamoyl-L-aspartate (R01397, EC 2.1.3.2). Catalysed by aspartate carbamoyltransferase catalytic subunit: pyrB (HPB14_01760).
